A KEGG organism pathway
Organism: Bdellovibrio sp. KM01 (Prokaryotes > Bacteria > Bdellovibrionota > Bdellovibrio)
Projected from a reference pathway through KEGG orthologs, so not all of it need apply to this organism.

Reactions
* Succinate semialdehyde => Succinate. Succinate semialdehyde + NAD+ + H2O <=> Succinate + NADH + H+ (R00713, EC 1.2.1.16). Catalysed by succinate-semialdehyde dehydrogenase / glutarate-semialdehyde dehydrogenase: HW988_10020.
* Succinate semialdehyde => Succinate. Succinate semialdehyde + NADP+ + H2O <=> Succinate + NADPH + H+ (R00714, EC 1.2.1.16, 1.2.1.79). Catalysed by succinate-semialdehyde dehydrogenase / glutarate-semialdehyde dehydrogenase: HW988_10020.
* L-Glutamate <=> Ammonia + 2-Oxoglutarate. L-Glutamate + NAD+ + H2O <=> 2-Oxoglutarate + Ammonia + NADH + H+ (R00243, EC 1.4.1.3). Catalysed by glutamate dehydrogenase (NAD(P)+): HW988_15765.
* L-Glutamate <=> Ammonia + 2-Oxoglutarate. L-Glutamate + NADP+ + H2O <=> 2-Oxoglutarate + Ammonia + NADPH + H+ (R00248, EC 1.4.1.3). Catalysed by glutamate dehydrogenase (NAD(P)+): HW988_15765.
* L-Glutamate => L-Glutamine. ATP + L-Glutamate + Ammonia <=> ADP + Orthophosphate + L-Glutamine (R00253, EC 6.3.1.2). Catalysed by glutamine synthetase: glnA (HW988_01295).
* L-Glutamine => Ammonia + L-Glutamate. L-Glutamine + H2O <=> L-Glutamate + Ammonia (R00256, EC 3.5.1.2, 6.3.5.5). Catalysed by carbamoyl-phosphate synthase large subunit: carB (HW988_15125); carbamoyl-phosphate synthase small subunit: carA (HW988_15135); phosphoribosylformylglycinamidine synthase subunit PurQ / glutaminase: HW988_07840.
* L-Glutamine => Carbamoyl phosphate. 2 ATP + L-Glutamine + HCO3- + H2O <=> 2 ADP + Orthophosphate + L-Glutamate + Carbamoyl phosphate (R00575, EC 6.3.5.5). Catalysed by carbamoyl-phosphate synthase large subunit: carB; carbamoyl-phosphate synthase small subunit: carA.
* L-Glutamine => D-Glucosamine 6-phosphate. L-Glutamine + D-Fructose 6-phosphate <=> L-Glutamate + D-Glucosamine 6-phosphate (R00768, EC 2.6.1.16). Catalysed by glutamine---fructose-6-phosphate transaminase (isomerizing): glmS (HW988_16860).
* L-Glutamine => 5-Phosphoribosylamine. 5-Phosphoribosylamine + Diphosphate + L-Glutamate <=> L-Glutamine + 5-Phospho-alpha-D-ribose 1-diphosphate + H2O (R01072, EC 2.4.2.14). Catalysed by amidophosphoribosyltransferase: purF (HW988_07810).
* (S)-1-Pyrroline-5-carboxylate <=> L-Glutamate. (S)-1-Pyrroline-5-carboxylate + NAD+ + 2 H2O <=> L-Glutamate + NADH + H+ (R00707, EC 1.2.1.88). Catalysed by RHH-type transcriptional regulator, proline utilization regulon repressor / proline dehydrogenase / delta 1-pyrroline-5-carboxylate dehydrogenase: pruA (HW988_13105).
* (S)-1-Pyrroline-5-carboxylate <=> L-Glutamate. (S)-1-Pyrroline-5-carboxylate + NADP+ + 2 H2O <=> L-Glutamate + NADPH + H+ (R00708, EC 1.2.1.88). Catalysed by RHH-type transcriptional regulator, proline utilization regulon repressor / proline dehydrogenase / delta 1-pyrroline-5-carboxylate dehydrogenase: pruA.
* L-Aspartate <=> Oxaloacetate. L-Aspartate + 2-Oxoglutarate <=> Oxaloacetate + L-Glutamate (R00355, EC 2.6.1.1). Catalysed by aspartate aminotransferase: HW988_02805.
* L-Aspartate => Oxaloacetate. L-Aspartate + H2O + Oxygen <=> Oxaloacetate + Ammonia + Hydrogen peroxide (R00357, EC 1.4.3.16). Catalysed by L-aspartate oxidase: nadB (HW988_03490).
* L-Aspartate => L-Alanine. L-Aspartate <=> L-Alanine + CO2 (R00397, EC 4.1.1.12). Catalysed by aspartate 4-decarboxylase: HW988_14815.
* L-Asparagine => L-Aspartate. L-Asparagine + H2O <=> L-Aspartate + Ammonia (R00485, EC 3.5.1.1). Catalysed by L-asparaginase: HW988_14835, HW988_06945.
* L-Aspartate => Fumarate. L-Aspartate <=> Fumarate + Ammonia (R00490, EC 4.3.1.1). Catalysed by aspartate ammonia-lyase: aspA (HW988_04540).
* L-Aspartate => N6-(1,2-Dicarboxyethyl)-AMP. GTP + IMP + L-Aspartate <=> GDP + Orthophosphate + N6-(1,2-Dicarboxyethyl)-AMP (R01135, EC 6.3.4.4). Catalysed by adenylosuccinate synthase: HW988_07170.
* N6-(1,2-Dicarboxyethyl)-AMP => Fumarate. N6-(1,2-Dicarboxyethyl)-AMP <=> Fumarate + AMP (R01083, EC 4.3.2.2). Catalysed by adenylosuccinate lyase: HW988_09915.
* L-Aspartate => N-Carbamoyl-L-aspartate. Carbamoyl phosphate + L-Aspartate <=> Orthophosphate + N-Carbamoyl-L-aspartate (R01397, EC 2.1.3.2). Catalysed by aspartate carbamoyltransferase catalytic subunit: HW988_15140.

Name of this pathway: Alanine, aspartate and glutamate metabolism - Bdellovibrio sp. KM01
KEGG pathway bdk00250
Class: Metabolism > Amino acid metabolism
